Cardiolipin Biosynthesis CL(16:0/16:1(9Z)/18:3(9Z,12Z,15Z)/22:0) (SMP0098370, PW099393)

Organism: Drosophila melanogaster
Category: Metabolite Pathway / Metabolic

Description
Cardiolipin (CL) is an important component of the inner mitochondrial membrane where it constitutes about 20% of the total lipid composition. It is essential for the optimal function of numerous enzymes that are involved in mitochondrial energy metabolism (Wikipedia). Cardiolipin biosynthesis occurs mainly in the mitochondria, but there also exists an alternative synthesis route for CDP-diacylglycerol that takes place in the endoplasmic reticulum. This second route may supplement this pathway. All membrane-localized enzymes are coloured dark green in the image. First, dihydroxyacetone phosphate (or glycerone phosphate) from glycolysis is used by the cytosolic enzyme glycerol-3-phosphate dehydrogenase [NAD(+)] to synthesize sn-glycerol 3-phosphate. Second, the mitochondrial outer membrane enzyme glycerol-3-phosphate acyltransferase esterifies an acyl-group to the sn-1 position of sn-glycerol 3-phosphate to form 1-acyl-sn-glycerol 3-phosphate (lysophosphatidic acid or LPA). Third, the enzyme 1-acyl-sn-glycerol-3-phosphate acyltransferase converts LPA into phosphatidic acid (PA or 1,2-diacyl-sn-glycerol 3-phosphate) by esterifying an acyl-group to the sn-2 position of the glycerol backbone. PA is then transferred to the inner mitochondrial membrane to continue cardiolipin synthesis. Fourth, magnesium-dependent phosphatidate cytidylyltransferase catalyzes the conversion of PA into CDP-diacylglycerol. Fifth, CDP-diacylglycerol--glycerol-3-phosphate 3-phosphatidyltransferase synthesizes phosphatidylglycerophosphate (PGP). Sixth, phosphatidylglycerophosphatase and protein-tyrosine phosphatase dephosphorylates PGP to form phosphatidylglycerol (PG). Last, cardiolipin synthase catalyzes the synthesis of cardiolipin by transferring a phosphatidyl group from a second CDP-diacylglycerol to PG. It requires a divalent metal cation cofactor.

Reactions and transport
1. NADH + Dihydroxyacetone phosphate + Hydrogen Ion => NAD + Glycerol 3-phosphate; enzyme: Glycerol-3-phosphate dehydrogenase [NAD(+)], cytoplasmic (Gpdh)
2. Palmityl-CoA + Glycerol 3-phosphate => Coenzyme A + LPA(16:0/0:0); enzyme: BcDNA.GH07066 (mino)
3. LPA(16:0/0:0) + Palmitoleyl-CoA => Coenzyme A + PA(16:0/16:1(9Z)); enzyme: 1-acyl-sn-glycerol-3-phosphate acyltransferase (Agpat1)
4. Transport: PA(16:0/16:1(9Z)) [Mitochondrial Outer Membrane] => PA(16:0/16:1(9Z)) [Mitochondrial Inner Membrane]
5. Cytidine triphosphate + PA(16:0/16:1(9Z)) => CDP-DG(16:0/16:1(9Z)) + Pyrophosphate; enzyme: Phosphatidate cytidylyltransferase (CdsA-RA); EC 2.7.7.41
6. CDP-DG(16:0/16:1(9Z)) + Glycerol 3-phosphate => PGP(16:0/16:1(9Z)) + Cytidine monophosphate; enzyme: CDP-diacylglycerol--glycerol-3-phosphate 3-phosphatidyltransferase (PL D); EC 2.7.8.5
7. PGP(16:0/16:1(9Z)) + Water => PG(16:0/16:1(9Z)) + Phosphate; enzyme: Phosphatidylglycerophosphatase and protein-tyrosine phosphatase 1 (PTPMT1)
8. PG(16:0/16:1(9Z)) + CDP-DG(18:3(9Z,12Z,15Z)/22:0) => Cytidine monophosphate + CL(16:0/16:1(9Z)/18:3(9Z,12Z,15Z)/22:0); enzyme: Probable cardiolipin synthase (CMP-forming) (CLS)

Linked pathways
Glycolysis via Dihydroxyacetone phosphate

Proteins
Phosphatidate cytidylyltransferase (CdsA-RA, B6IDT4); BcDNA.GH07066 (mino, Q9Y137); 1-acyl-sn-glycerol-3-phosphate acyltransferase (Agpat1, Q9VYJ4); Glycerol-3-phosphate dehydrogenase [NAD(+)], cytoplasmic (Gpdh, Q9VML0); CDP-diacylglycerol--glycerol-3-phosphate 3-phosphatidyltransferase (PL D, Q9VE36); Phosphatidylglycerophosphatase and protein-tyrosine phosphatase 1 (PTPMT1, Q9VCI6); Probable cardiolipin synthase (CMP-forming) (CLS, Q9VBN4)

Metabolites
CDP-DG(16:0/16:1(9Z)); CDP-DG(18:3(9Z,12Z,15Z)/22:0); CL(16:0/16:1(9Z)/18:3(9Z,12Z,15Z)/22:0); Coenzyme A; Cytidine monophosphate; Cytidine triphosphate; Dihydroxyacetone phosphate; Glycerol 3-phosphate; Hydrogen Ion; LPA(16:0/0:0); NAD; NADH; PA(16:0/16:1(9Z)); PG(16:0/16:1(9Z)); PGP(16:0/16:1(9Z)); Palmitoleyl-CoA; Palmityl-CoA; Phosphate; Pyrophosphate; Water

References
PMID 21676256, PMID 22409430, PMID 21985965, PMID 10731132, PMID 12537568, PMID 12537572